De Novo Triacylglycerol Biosynthesis TG(18:4(6Z,9Z,12Z,15Z)/20:5(5Z,8Z,11Z,14Z,17Z)/20:4(8Z,11Z,14Z,17Z)) (SMP0025889, PW026764)

Organism: Homo sapiens
Category: Metabolite Pathway / Metabolic

Description:
A triglyceride (TG, triacylglycerol, TAG, or triacylglyceride) is an ester derived from glycerol and three fatty acids. Triglycerides are the main constituents of body fat in humans and other animals, as well as vegetable fat. They are also present in the blood to enable the bidirectional transference of adipose fat and blood glucose from the liver, and are a major component of human skin oils. (Wikipedia) De novo biosynthesis of triglycerides is also known as the phosphatidic acid pathway, and it is mainly associated with the liver and adipose tissue. All membrane-localized enzymes are coloured dark green in the image. First, dihydroxyacetone phosphate (or glycerone phosphate) from glycolysis is used by the cytosolic enzyme glycerol-3-phosphate dehydrogenase [NAD(+)] to synthesize sn-glycerol 3-phosphate. Second, the mitochondrial outer membrane enzyme glycerol-3-phosphate acyltransferase esterifies an acyl-group to the sn-1 position of sn-glycerol 3-phosphate to form 1-acyl-sn-glycerol 3-phosphate (lysophosphatidic acid or LPA). The next three steps are localized to the endoplasmic reticulum membrane. The enzyme 1-acyl-sn-glycerol-3-phosphate acyltransferase converts LPA into phosphatidic acid (1,2-diacyl-sn-glycerol 3-phosphate) by esterifying an acyl-group to the sn-2 position of the glycerol backbone. Next, magnesium-dependent phosphatidate phosphatase catalyzes the conversion of phosphatidic acid into diacylglycerol. Last, the enzyme diacylglycerol O-acyltransferase synthesizes triacylglycerol from diacylglycerol and a fatty acyl-CoA.

Steps:
1. NADH + Dihydroxyacetone phosphate + Hydrogen Ion => NAD + Glycerol 3-phosphate; catalysed by Glycerol-3-phosphate dehydrogenase [NAD(+)], cytoplasmic (GPD1)
2. Glycerol 3-phosphate + Stearidonoyl-CoA => Coenzyme A + LPA(18:4(6Z,9Z,12Z,15Z)/0:0); catalysed by Glycerol-3-phosphate acyltransferase 1, mitochondrial (GPAM)
3. Eicosapentaenoyl-CoA + LPA(18:4(6Z,9Z,12Z,15Z)/0:0) => Coenzyme A + PA(18:4(6Z,9Z,12Z,15Z)/20:5(5Z,8Z,11Z,14Z,17Z)); catalysed by 1-acyl-sn-glycerol-3-phosphate acyltransferase alpha (AGPAT1)
4. PA(18:4(6Z,9Z,12Z,15Z)/20:5(5Z,8Z,11Z,14Z,17Z)) + Water => DG(18:4(6Z,9Z,12Z,15Z)/20:5(5Z,8Z,11Z,14Z,17Z)/0:0) + Phosphate; catalysed by Phosphatidate phosphatase LPIN1 (LPIN1)
5. DG(18:4(6Z,9Z,12Z,15Z)/20:5(5Z,8Z,11Z,14Z,17Z)/0:0) + Eicosatetraenoyl-CoA => Coenzyme A + TG(18:4(6Z,9Z,12Z,15Z)/20:5(5Z,8Z,11Z,14Z,17Z)/20:4(8Z,11Z,14Z,17Z)); catalysed by Diacylglycerol O-acyltransferase 1 (DGAT1)

Linked pathways:
Glycolysis via Dihydroxyacetone phosphate

Proteins:
Glycerol-3-phosphate acyltransferase 1, mitochondrial (GPAM, Q9HCL2); Glycerol-3-phosphate dehydrogenase [NAD(+)], cytoplasmic (GPD1, P21695); 1-acyl-sn-glycerol-3-phosphate acyltransferase alpha (AGPAT1, Q99943); Diacylglycerol O-acyltransferase 1 (DGAT1, O75907); Phosphatidate phosphatase LPIN1 (LPIN1, Q14693)

Metabolites:
Coenzyme A; DG(18:4(6Z,9Z,12Z,15Z)/20:5(5Z,8Z,11Z,14Z,17Z)/0:0); Dihydroxyacetone phosphate; Eicosapentaenoyl-CoA; Eicosatetraenoyl-CoA; Glycerol 3-phosphate; Hydrogen Ion; LPA(18:4(6Z,9Z,12Z,15Z)/0:0); NAD; NADH; PA(18:4(6Z,9Z,12Z,15Z)/20:5(5Z,8Z,11Z,14Z,17Z)); Phosphate; Stearidonoyl-CoA; TG(18:4(6Z,9Z,12Z,15Z)/20:5(5Z,8Z,11Z,14Z,17Z)/20:4(8Z,11Z,14Z,17Z)); Water

References:
PMID 18238778, PMID 21873652, PMID 16214399, PMID 8944226, PMID 24549054, PMID 7772607, PMID 14702039, PMID 17974005